GCA_030284685.1 (dienerlab/2026_strain_course): L-lysine biosynthesis V
Organism: an organism or community that the file does not name
3 reactions and 3 genes.

- H+ + CoA + Homocitrate <=> H2O + Acetyl-CoA + 2-Oxoglutarate in the cytosol. acetyl-CoA:2-oxoglutarate C-acetyltransferase (thioester-hydrolysing, carboxymethyl forming) (EC 2.3.3.14), encoded by JASUZV010000012_1_30.
- 2-Oxoglutarate + L-2-Aminoadipate <=> L-Glutamate + 2-Oxoadipate in the cytosol. L-2-Aminoadipate:2-oxoglutarate aminotransferase (EC 2.6.1.39), encoded by JASUZV010000001_1_57.
- L-Glutamate + C-terminal-L-glutamyl-gamma-L-alpha-aminoadipate semialdehyde(2-) <=> 2-Oxoglutarate + C-terminal-gamma-L-glutamyl-L-lysine group in the cytosol. LysW-gamma-L-lysine:2-oxoglutarate 6-aminotransferase (EC 2.6.1.118), encoded by JASUZV010000006_1_51.